Glutamate metabolism in Escherichia coli (genome 562.11345)
Subsystem of BiGGr 562_11345, a genome-scale metabolic model of Escherichia coli (genome 562.11345). It holds 4 reactions and 6 genes.
The model file names no subsystems; reactions are grouped by the subsystem or pathway that their identifiers have in BiGG, VMH, KEGG or MetaCyc, so a group may be only a fragment of its pathway.

reaction | equation | compartment | EC | gene rule | PMID
GLUNpp: glutaminase | L-glutamine + water → L-glutamate(1-) + ammonium | periplasm | 1.4.1.13, 1.4.7.1, 3.5.1.2 | ECHADIGB_01842 | -
GLUDC: Glutamate Decarboxylase | L-glutamate(1-) + hydron → gamma-aminobutyric acid + carbon dioxide | cytosol | 4.1.1.15 | ECHADIGB_01267 or ECHADIGB_03716 | -
GLUSy: glutamate synthase (NADPH) | 2-oxoglutarate(2-) + L-glutamine + hydron + NADPH(4-) → 2 L-glutamate(1-) + NADP(3-) | cytosol | 1.4.1.13 | ECHADIGB_01586 and ECHADIGB_01587 | -
GLNS: glutamine synthetase | ATP(4-) + L-glutamate(1-) + ammonium → ADP(3-) + L-glutamine + hydron + hydrogenphosphate | cytosol | 6.3.1.2 | ECHADIGB_00852 | -

Genes: ECHADIGB_01267, ECHADIGB_03716, ECHADIGB_01842, ECHADIGB_01586, ECHADIGB_01587, ECHADIGB_00852